iCR744 (opencobra/m_model_collection): Amino acids and related molecules
Organism: an organism or community that the file does not name
5 reactions and 6 genes.
The model file names no subsystems; reactions are grouped by the subsystem or pathway that their identifiers have in BiGG, VMH, KEGG or MetaCyc, so a group may be only a fragment of its pathway.

1. D-alanyl-aminopeptidase, EC 3.4.13.22
   alaala + h2o => 2 ala-D  (extracellular)
   Genes: Rfer_3107

2. formylmethionine deformylase, EC 3.5.1.31
   h2o + fmet => for + met-L  (cytoplasm)
   Genes: Rfer_3860 or Rfer_2202

3. gamma-glutamyltransferase, EC 3.4.19, 3.4.19.13
   gthrd + h2o => glu-L + cgly  (extracellular)
   Genes: Rfer_3386

4. methylmalonate-semialdehyde dehydrogenase (acylating)
   nad + mmalsa-S + coa => ppcoa + co2 + nadh  (cytoplasm)
   Genes: Rfer_0372

5. Tryptophanase (L-cysteine), EC 4.4.1.1, 4.4.1.28, 4.4.1.8
   h2o + cys-L => pyr + h + h2s + nh4  (cytoplasm)
   Genes: Rfer_2475

Genes: Rfer_3107, Rfer_3860, Rfer_2202, Rfer_3386, Rfer_0372, Rfer_2475